AGORA2 Sarcina nov ERR2221284: Starch and sucrose metabolism
Organism: Sarcina nov ERR2221284
13 reactions and 19 genes.

1. Amylomaltase (maltotriose), EC 2.4.1.25
   Maltose + maltotriose → D-glucose + Maltotetraose  (cytosol)
   Genes: ERR2221284.contigs.RAST.CDS.427

2. beta-glucosidase (methyl-alpha-D-glucoside), EC 3.2.1.21
   H2O + alpha-Methyl-D-glucoside ⇌ D-glucose + methanol  (cytosol)
   Genes: ERR2221284.contigs.RAST.CDS.1449 or ERR2221284.contigs.RAST.CDS.2761 or ERR2221284.contigs.RAST.CDS.2217 or ERR2221284.contigs.RAST.CDS.1444 or ERR2221284.contigs.RAST.CDS.2702 or ERR2221284.contigs.RAST.CDS.1443

3. beta-glucosidase, EC 3.2.1.21
   H2O + beta-Methylglucoside ⇌ D-glucose + methanol  (cytosol)
   Genes: ERR2221284.contigs.RAST.CDS.1449 or ERR2221284.contigs.RAST.CDS.2761 or ERR2221284.contigs.RAST.CDS.2217 or ERR2221284.contigs.RAST.CDS.1444 or ERR2221284.contigs.RAST.CDS.2702 or ERR2221284.contigs.RAST.CDS.1443

4. Amylomaltase (maltotetraose), EC 2.4.1.25
   Maltose + Maltotetraose → D-glucose + maltopentaose  (cytosol)
   Genes: ERR2221284.contigs.RAST.CDS.427

5. Amylomaltase (maltopentaose), EC 2.4.1.25
   Maltose + maltopentaose → D-glucose + Maltohexaose  (cytosol)
   Genes: ERR2221284.contigs.RAST.CDS.427

6. Amylomaltase (maltohexaose), EC 2.4.1.25
   Maltose + Maltohexaose → D-glucose + maltoheptaose  (cytosol)
   Genes: ERR2221284.contigs.RAST.CDS.427

7. 1,4-beta-D-Glucan glucohydrolase, EC 3.2.1.21
   cellobiose + H2O → 2 D-glucose  (cytosol)
   Genes: ERR2221284.contigs.RAST.CDS.2761 or ERR2221284.contigs.RAST.CDS.1449 or ERR2221284.contigs.RAST.CDS.2217 or ERR2221284.contigs.RAST.CDS.2702 or ERR2221284.contigs.RAST.CDS.1444 or ERR2221284.contigs.RAST.CDS.1443

8. beta-fructofuranosidase, EC 3.2.1.26
   H2O + Sucrose 6-phosphate → D-Fructose + D-Glucose 6-phosphate  (cytosol)
   Genes: ERR2221284.contigs.RAST.CDS.2737

9. glycogen synthase (ADPGlc), EC 2.4.1.21
   ADP alpha-D-glucoside(2-) → ADP + Glycogen + H+  (cytosol)
   Genes: ERR2221284.contigs.RAST.CDS.228 or ERR2221284.contigs.RAST.CDS.2588

10. glycogen phosphorylase
   Glycogen + phosphate → D-Glucose 1-phosphate  (cytosol)
   Genes: ERR2221284.contigs.RAST.CDS.1016 or ERR2221284.contigs.RAST.CDS.227

11. Alpha-Glucosidase, EC 3.2.1.20
   H2O + Maltose → 2 D-glucose  (cytosol)
   Genes: (ERR2221284.contigs.RAST.CDS.2577 or ERR2221284.contigs.RAST.CDS.282) or (ERR2221284.contigs.RAST.CDS.181 or ERR2221284.contigs.RAST.CDS.2550)

12. maltose O-acetyltransferase, EC 2.3.1.79
   Acetyl-CoA + Maltose ⇌ Acetyl-maltose + CoA  (cytosol)
   Genes: ERR2221284.contigs.RAST.CDS.20 or ERR2221284.contigs.RAST.CDS.502

13. trehalose-6-phosphate hydrolase, EC 3.2.1.93
   H2O + alpha,alpha-Trehalose 6-phosphate → D-Glucose 6-phosphate + D-glucose  (cytosol)
   Genes: ERR2221284.contigs.RAST.CDS.374

Genes: ERR2221284.contigs.RAST.CDS.427, ERR2221284.contigs.RAST.CDS.2761, ERR2221284.contigs.RAST.CDS.1449, ERR2221284.contigs.RAST.CDS.2217, ERR2221284.contigs.RAST.CDS.2702, ERR2221284.contigs.RAST.CDS.1444, ERR2221284.contigs.RAST.CDS.1443, ERR2221284.contigs.RAST.CDS.2737, ERR2221284.contigs.RAST.CDS.1016, ERR2221284.contigs.RAST.CDS.227, ERR2221284.contigs.RAST.CDS.228, ERR2221284.contigs.RAST.CDS.2588, ERR2221284.contigs.RAST.CDS.2577, ERR2221284.contigs.RAST.CDS.282, ERR2221284.contigs.RAST.CDS.181, ERR2221284.contigs.RAST.CDS.2550, ERR2221284.contigs.RAST.CDS.20, ERR2221284.contigs.RAST.CDS.502, ERR2221284.contigs.RAST.CDS.374